KBase model GCF_000017105.1: Sulfur metabolism
Organism: Coxiella burnetii Dugway 5J108-111
4 reactions and 1 gene.
The model file names no subsystems; reactions are grouped by the subsystem or pathway that their identifiers have in BiGG, VMH, KEGG or MetaCyc, so a group may be only a fragment of its pathway.

- APS + trdrd -> AMP + H+ + Sulfite + trdox in the cytosol. AMP,sulfite:thioredoxin-disulfide oxidoreductase(adenosine-5'-phosphosulfate-forming) (EC 1.8.4.10), encoded by CBUD_RS03045. KEGG R07176.
- 3 NADPH + 3 H+ + Sulfite -> 3 H2O + 3 NADP + H2S in the cytosol. hydrogen-sulfide:NADP+ oxidoreductase (EC 1.8.1.2, 1.8.2.2), no gene assigned. KEGG R00858.
- NH3 + H+ + 2-Oxobutyrate + H2S -> H2O + Homocysteine in the cytosol. L-homocysteine hydrogen-sulfide-lyase (deaminating; 2-oxobutanoate-forming) (EC 4.4.1.2), no gene assigned. KEGG R01283.
- 3-phosphoadenylylsulfate + trdrd -> Adenosine 3-5-bisphosphate + H+ + Sulfite + trdox in the cytosol. adenosine 3',5'-bisphosphate,sulfite:oxidized-thioredoxin oxidoreductase (3'-phosphoadenosine-5'-phosphosulfate -forming) (EC 1.8.4.8), encoded by CBUD_RS03045. KEGG R02021.